S1SBMLmodel (Benjamin-Reyes-S/MitoCore-curation-workflow): GABA shunt
Organism: Homo sapiens
4 reactions and 3 genes.

1. GLUDC L-Glutamate --> 4-Aminobutanoate + CO2, EC 4.1.1.15
   H [cytosol] + L-Glutamate [cytosol] + 21.1768 prot_pool pseudometabolite for unmeasured proteins [autoPACMEN] -> CO2 [cytosol] + 4-Aminobutanoate [cytosol]
   Genes: GAD2

2. r0178 Succinate semialdehyde + NAD+ + H2O --> Succinate + NADH + H+, EC 1.2.1.24
   H2O [mitochondrion] + NAD [mitochondrion] + Succinate semialdehyde [mitochondrion] + 0.0102312 Pseudo-metabolite of protein ENSG00000112294 [sMOMENT] + 0.58538 prot_pool pseudometabolite for unmeasured proteins [autoPACMEN] -> 2 H [mitochondrion] + NADH [mitochondrion] + Succinate [mitochondrion]
   Genes: ALDH5A1

3. ABTArm 4-Aminobutanoate + 2-Oxoglutarate --> Succinate semialdehyde + L-Glutamate, EC 2.6.1.19
   2-Oxoglutarate [mitochondrion] + 4-Aminobutanoate [mitochondrion] + 0.00586029 Pseudo-metabolite of protein ENSG00000183044 [sMOMENT] + 0.330749 prot_pool pseudometabolite for unmeasured proteins [autoPACMEN] -> L-Glutamate [mitochondrion] + Succinate semialdehyde [mitochondrion]
   Genes: ABAT

4. ABTArm 4-Aminobutanoate + 2-Oxoglutarate --> Succinate semialdehyde + L-Glutamate, EC 2.6.1.19
   L-Glutamate [mitochondrion] + Succinate semialdehyde [mitochondrion] + 0.0117166 Pseudo-metabolite of protein ENSG00000183044 [sMOMENT] + 0.661275 prot_pool pseudometabolite for unmeasured proteins [autoPACMEN] -> 2-Oxoglutarate [mitochondrion] + 4-Aminobutanoate [mitochondrion]
   Genes: ABAT

Genes: GAD2, ALDH5A1, ABAT